modelGb7_bin15 (Angione-Lab/XTREAM-WP2-metabolic-modelling): Alternate Carbon Metabolism
Organism: an organism or community that the file does not name
10 reactions and 4 genes.
The model file names no subsystems; reactions are grouped by the subsystem or pathway that their identifiers have in BiGG, VMH, KEGG or MetaCyc, so a group may be only a fragment of its pathway.

reaction | equation | compartment | EC | gene rule | PMID
ALCD19: Alcohol dehydrogenase (glycerol) | D-Glyceraldehyde + H+ + NADH ⇌ Glycerol + NAD+ | cytosol | 1.1.1.21, 1.1.1.72 | NODE_607_length_26553_cov_102_559778 | -
MMCD: Methylmalonyl-CoA decarboxylase | H+ + (S)-Methylmalonyl-CoA → CO2 + Propanoyl-CoA | cytosol | 4.1.1.41, 4.1.1.9 | - | -
PPCSCT: Propanoyl-CoA: succinate CoA-transferase | Propanoyl-CoA + Succinate → Propionate (n-C3:0) + Succinyl-CoA | cytosol | 2.8.3.1 | - | -
ACCOAL: Acetate-CoA ligase (ADP-forming) | ATP + CoA + Propionate (n-C3:0) → ADP + Phosphate + Propanoyl-CoA | cytosol | 6.2.1.13 | NODE_1410_length_18366_cov_100_665174 | -
PTA2: Phosphate acetyltransferase | Phosphate + Propanoyl-CoA → CoA + Propanoyl phosphate | cytosol | 2.3.1.222, 2.3.1.8 | - | -
PHYTSpp: Phytase (periplasm) | 6 H2O + Myo-Inositol hexakisphosphate → Myo-Inositol + 6 Phosphate | periplasm | - | - | -
PMANM: Phosphomannomutase | D-Mannose 1-phosphate ⇌ D-Mannose 6-phosphate | cytosol | 5.4.2.8 | NODE_1029_length_21401_cov_118_737609 or NODE_318_length_34751_cov_112_577905 | -
MAN6PI: Mannose-6-phosphate isomerase | D-Mannose 6-phosphate ⇌ D-Fructose 6-phosphate | cytosol | 5.3.1.8 | NODE_318_length_34751_cov_112_577905 | -
PPM: Phosphopentomutase | Alpha-D-Ribose 1-phosphate ⇌ Alpha-D-Ribose 5-phosphate | cytosol | 5.4.2.2, 5.4.2.7 | - | -
TAUDO: Taurine dioxygenase | 2-Oxoglutarate + O2 + Taurine → Aminoacetaldehyde + CO2 + H+ + Sulfite + Succinate | cytosol | 1.14.11.17 | - | -